One subsystem of Sutterella_wadsworthensis_2_1_59BFAA_SEED_model (LuisSoares/MMinte), a genome-scale metabolic model of Sutterella wadsworthensis: 3 reactions and 4 genes.
The model file names no subsystems; reactions are grouped by the subsystem or pathway that their identifiers have in BiGG, VMH, KEGG or MetaCyc, so a group may be only a fragment of its pathway.

1. D-Fructose 1-phosphate D-glyceraldehyde-3-phosphate-lyase, EC 4.1.2.13
   D-fructose-1-phosphate <-> Glycerone-phosphate + D-Glyceraldehyde  (cytosol_0)
   Genes: fig|742823.3.peg.2319

2. ATP:D-glyceraldehyde 3-phosphotransferase, EC 2.7.1.28
   ATP + D-Glyceraldehyde <-> ADP + H+ + Glyceraldehyde3-phosphate  (cytosol_0)
   Genes: fig|742823.3.peg.861 or RefSeq.742823.3.ADMG01000022.CDS.3132.4256.rev

3. D-Mannose 6-phosphate 1,6-phosphomutase, EC 5.4.2.8
   D-mannose-6-phosphate <-> D-Mannose1-phosphate  (cytosol_0)
   Genes: fig|742823.3.peg.514

Genes: fig|742823.3.peg.861, RefSeq.742823.3.ADMG01000022.CDS.3132.4256.rev, fig|742823.3.peg.2319, fig|742823.3.peg.514

Subsystem: Fructose and mannose metabolism